A KEGG organism pathway
Organism: Rickettsia asembonensis (Prokaryotes > Bacteria > Alphaproteobacteria > Rickettsia)
Genes are placed on KEGG's reference pathway by orthology. The organism may not use every step.
Only part of this genome's gene assignments is listed here.

## Reactions
2-Oxoglutarate => Succinyl-CoA. 2-Oxoglutarate + CoA + NAD+ <=> Succinyl-CoA + CO2 + NADH + H+ (R08549, EC 1.2.1.105). Catalysed by dihydrolipoyl dehydrogenase: PG979_001451.
2-Oxoadipate => Glutaryl-CoA. 2-Oxoadipate + CoA + NAD+ <=> Glutaryl-CoA + CO2 + NADH + H+ (R01933, EC 1.2.1.-). Catalysed by dihydrolipoyl dehydrogenase: PG979_001451.
Pyruvate => Acetyl-CoA. Pyruvate + CoA + NAD+ <=> Acetyl-CoA + CO2 + NADH + H+ (R00209, EC 1.2.1.104). Catalysed by pyruvate dehydrogenase E1 component subunit alpha: PG979_000941; pyruvate dehydrogenase E1 component subunit beta: PG979_000942; dihydrolipoyl dehydrogenase: PG979_001451.
3-Methyl-2-oxobutanoic acid => 2-Methylpropanoyl-CoA. 3-Methyl-2-oxobutanoic acid + CoA + NAD+ <=> 2-Methylpropanoyl-CoA + CO2 + NADH + H+ (R01210, EC 1.2.1.25). Catalysed by dihydrolipoyl dehydrogenase: PG979_001451.
(S)-3-Methyl-2-oxopentanoic acid => (S)-2-Methylbutanoyl-CoA. (S)-3-Methyl-2-oxopentanoic acid + CoA + NAD+ <=> (S)-2-Methylbutanoyl-CoA + CO2 + NADH + H+ (R03171, EC 1.2.1.25). Catalysed by dihydrolipoyl dehydrogenase: PG979_001451.
4-Methyl-2-oxopentanoate => 3-Methylbutanoyl-CoA. 4-Methyl-2-oxopentanoate + CoA + NAD+ <=> 3-Methylbutanoyl-CoA + CO2 + NADH + H+ (R01651, EC 1.2.1.25). Catalysed by dihydrolipoyl dehydrogenase: PG979_001451.

The pathway described above: 2-Oxocarboxylic acid metabolism - Rickettsia asembonensis
KEGG pathway rase01210
Class: Pathway map

2-Oxocarboxylic acids, also called 2-oxo acids and alpha-keto acids, are the most elementary set of metabolites that includes pyruvate (2-oxopropanoate), 2-oxobutanoate, oxaloacetate (2-oxosuccinate) and 2-oxoglutarate. This diagram illustrates the architecture of chain extension and modification reaction modules for 2-oxocarboxylic acids. The chain extension module RM001 is a tricarboxylic pathway where acetyl-CoA derived carbon is used to extend the chain length by one. The chain modification modules RM002 (including RM032) and RM033, together with a reductive amination step (RC00006 or RC00036), generate basic and branched-chain amino acids, respectively. The modification module RM030 is used in the biosynthesis of glucosinolates, a class of plant secondary metabolites, for conversion to oxime followed by addition of thio-glucose moiety. Furthermore, the chain extension from 2-oxoadipate to 2-oxosuberate is followed by coenzyme B biosynthesis in methonogenic archaea.

## Modules complete in this genome
Citrate cycle, second carbon oxidation, 2-oxoglutarate => oxaloacetate (M00011)
